Miscellaneous in Enterococcus faecalis TX2137
Subsystem of AGORA2 Enterococcus faecalis TX2137, a genome-scale metabolic model of Enterococcus faecalis TX2137, version 2.01. It holds 12 reactions and 21 genes.

- Amide + Water <=> R total + Ammonium in the cytosol. Amide hydrolase, encoded by (HMPREF9494_RS11795 or HMPREF9494_RS17195) or (HMPREF9494_RS12560 or WP_002355428.1 or WP_002367364.1).
- 2,3-bisphosphonato-D-glycerate(5-) + ATP + proton <=> ADP + Cyclic 2,3-bisphospho-D-glycerate + hydrogenphosphate in the cytosol. cyclic 2,3-diphosphoglycerate synthase, encoded by WP_002359233.1 or HMPREF9494_RS10825.
- L-arginine + Glyceraldehyde 3-phosphate <=> proton + L-N2-(2-Carboxyethyl)arginine + hydrogenphosphate in the cytosol. D-Glyceraldehyde 3-phosphate phosphatase, encoded by WP_002357969.1 or HMPREF9494_RS17070 or HMPREF9494_RS06150 or WP_002356562.1.
- Carbon dioxide + Water <=> proton + Bicarbonate in the cytosol. Carboxylic Acid Dissociation (EC 4.2.1.1), encoded by WP_010710192.1. MetaNetX MNXR2856.
- 2-Hydroxymethylnaphthalene + Nicotinamide adenine dinucleotide <=> 2-Naphthaldehyde + proton + Nicotinamide adenine dinucleotide - reduced in the cytosol. alcohol:NAD+ oxidoreductase, encoded by HMPREF9494_RS05150 or HMPREF9494_RS08675 or WP_002378260.1 or WP_002378820.1 or HMPREF9494_RS06815.
- 1-Hydroxymethylnaphthalene + Nicotinamide adenine dinucleotide <=> 1-Naphthaldehyde + proton + Nicotinamide adenine dinucleotide - reduced in the cytosol. alcohol:NAD+ oxidoreductase, encoded by WP_002378260.1 or HMPREF9494_RS06815 or WP_002378820.1 or HMPREF9494_RS05150 or HMPREF9494_RS08675.
- Primary alcohol + Nicotinamide adenine dinucleotide <=> Aldehyde + proton + Nicotinamide adenine dinucleotide - reduced in the cytosol. primary_alcohol:NAD+ oxidoreductase, encoded by HMPREF9494_RS05150 or HMPREF9494_RS08675 or WP_002378820.1 or HMPREF9494_RS06815 or WP_002378260.1.
- [Acetyl-CoA carboxylase] phosphate + Water <=> [Acetyl-CoA carboxylase] + proton + hydrogenphosphate in the cytosol. [Acetyl-CoA carboxylase] phosphate phosphohydrolase, encoded by WP_002386277.1.
- Hydrogen peroxide + methanol => formaldehyde + 2 Water in the cytosol. Peroxidase (Multiple Substrates) (EC 1.11.1.21, 1.11.1.6, 1.11.1.7), encoded by WP_002379460.1 or HMPREF9494_RS06990. Rhea 30694; KEGG R00602; MetaNetX MNXR103159.
- Secondary alcohol + Nicotinamide adenine dinucleotide <=> proton + Ketone + Nicotinamide adenine dinucleotide - reduced in the cytosol. Secondary_alcohol:NAD+ oxidoreductase, encoded by WP_002378260.1 or WP_002378820.1 or HMPREF9494_RS06815 or HMPREF9494_RS05150 or HMPREF9494_RS08675.
- D-tagatofuranose 6-phosphate(2-) + CTP <=> D-tagatofuranose 1,6-bisphosphate(4-) + CDP + proton in the cytosol. CTP:D-Tagatose 6-Phosphate 1-Phosphotransferase, encoded by HMPREF9494_RS15415. MetaNetX MNXR105355.
- D-tagatofuranose 6-phosphate(2-) + ITP(3-) <=> D-tagatofuranose 1,6-bisphosphate(4-) + proton + IDP(3-) in the cytosol. ITP:D-Tagatose 6-Phosphate 1-Phosphotransferase, encoded by HMPREF9494_RS15415. MetaNetX MNXR105356.

Genes: HMPREF9494_RS11795, HMPREF9494_RS17195, HMPREF9494_RS12560, WP_002355428.1, WP_002367364.1, WP_002359233.1, HMPREF9494_RS10825, WP_002357969.1, HMPREF9494_RS17070, HMPREF9494_RS06150, WP_002356562.1, WP_010710192.1, HMPREF9494_RS05150, HMPREF9494_RS08675, WP_002378260.1, WP_002378820.1, HMPREF9494_RS06815, WP_002386277.1, WP_002379460.1, HMPREF9494_RS06990, HMPREF9494_RS15415